One subsystem of AGORA2 Enterococcus faecalis Com 6, a genome-scale metabolic model of Enterococcus faecalis Com 6, version 2.01: 156 reactions and 22 genes.

reaction | equation | compartment | EC | gene rule | PMID
14-methyl-hexa-decanoyl-ACP[acyl-carrier-protein] transferase | 14-methyl-hexa-decanoyl-ACP + CoA <-> acyl carrier protein + fa12coa,Anteiso-C17:0 CoA Anteisoheptadecanoyl-CoA | cytosol | 2.3.1.180 | UE7_RS14935 | -
2-methylbutanoyl-CoA[acyl-carrier-protein] transferase | 2-methylbutanoyl-CoA(4-) + acyl carrier protein <-> 2-methylbutanoyl-ACP,2-methylbutyryl-ACP + CoA | cytosol | 2.3.1.180 | UE7_RS14935 | -
12-methyl-tetra-decanoyl-ACP[acyl-carrier-protein] transferase | 12-methyl-tetra-decanoyl-ACP + CoA <-> acyl carrier protein + fa4coa,Anteiso-C15:0 CoA Anteisopentadecanoyl-CoA | cytosol | 2.3.1.180 | UE7_RS14935 | -
2-methylpropionyl-CoA[acyl-carrier-protein] transferase | acyl carrier protein + isobutyryl-CoA(4-) <-> 2-methylpropionyl-ACP,isobutyryl-ACP + CoA | cytosol | 2.3.1.180 | UE7_RS14935 | -
14-methyl-pentadecanoyl-ACP[acyl-carrier-protein] transferase | 14-methyl-pentadecanoyl-ACP + CoA <-> acyl carrier protein + fa6coa,Iso-C16:0 CoA Isohexadecanoyl-CoA | cytosol | 2.3.1.180 | UE7_RS14935 | -
15-methyl-hexa-decanoyl-ACP[acyl-carrier-protein] transferase | 15-methyl-hexa-decanoyl-ACP + CoA <-> acyl carrier protein + fa11coa, Iso-C17:0 CoA Isoheptadecanoyl-CoA | cytosol | 2.3.1.180 | UE7_RS14935 | -
13-methyl-tetra-decanoyl-ACP[acyl-carrier-protein] transferase | 13-methyl-tetra-decanoyl-ACP + CoA <-> acyl carrier protein + fa3coa,Iso-C15:0 CoA Isopentadecanoyl-CoA | cytosol | 2.3.1.180 | UE7_RS14935 | -
12-methyl-tridecanoyl-ACP[acyl-carrier-protein] transferase | 12-methyl-tridecanoyl-ACP + CoA <-> acyl carrier protein + fa1coa,Iso-C14:0 CoA Isotetradecanoyl-CoA | cytosol | 2.3.1.180 | UE7_RS14935 | -
3-methylbutanoyl-CoA[acyl-carrier-protein] transferase | acyl carrier protein + Isovaleryl-CoA <-> 3-methylbutanoyl-ACP,isovaleryl-ACP + CoA | cytosol | 2.3.1.180 | UE7_RS14935 | -
hexadecanoyl-ACP[acyl-carrier-protein] transferase | CoA + Palmitoyl-ACP (n-C16:0ACP) <-> acyl carrier protein + Palmitoyl-CoA (n-C16:0CoA) | cytosol | 2.3.1.180 | UE7_RS14935 | -
stearyl-ACP[acyl-carrier-protein] transferase | CoA + Octadecanoyl-ACP (n-C18:0ACP) <-> acyl carrier protein + Stearoyl-CoA (n-C18:0CoA) | cytosol | 2.3.1.180 | UE7_RS14935 | -
tetradecanoyl-ACP[acyl-carrier-protein] transferase | CoA + Myristoyl-ACP (n-C14:0ACP) <-> acyl carrier protein + Tetradecanoyl-CoA (n-C14:0CoA) | cytosol | 2.3.1.180 | UE7_RS14935 | -
myristoyl-1-acylglycerol-3-phosphate O-acyltransferase | 1-tetradecanoyl-sn-glycerol 3-phosphate + Tetradecanoyl-CoA (n-C14:0CoA) -> CoA + 1,2-ditetradecanoyl-sn-glycerol 3-phosphate | cytosol | 2.3.1.51 | UE7_RS14280 | -
CDP-diacylglycerol synthetase (n-C14:0) | CTP + H+ + 1,2-ditetradecanoyl-sn-glycerol 3-phosphate -> CDP-1,2-ditetradecanoylglycerol + Diphosphate | cytosol | 2.7.7.41 | UE7_RS13530 | -
Phosphatidylglycerol synthase (n-C14:0) | CDP-1,2-ditetradecanoylglycerol + Glycerol 3-phosphate -> CMP + H+ + Phosphatidylglycerophosphate (ditetradecanoyl, n-C14:0) | cytosol | 2.7.8.5 | UE7_RS16080 | -
stearoyl-1-acylglycerol-3-phosphate O-acyltransferase | 1-octadecanoyl-sn-glycerol 3-phosphate + Stearoyl-CoA (n-C18:0CoA) -> CoA + 1,2-dioctadecanoyl-sn-glycerol 3-phosphate | cytosol | 2.3.1.51 | UE7_RS14280 | -
CDP-diacylglycerol synthetase (n-C18:0) | CTP + H+ + 1,2-dioctadecanoyl-sn-glycerol 3-phosphate -> CDP-1,2-dioctadecanoylglycerol + Diphosphate | cytosol | 2.7.7.41 | UE7_RS13530 | -
Phosphatidylglycerol synthase (n-C18:0) | CDP-1,2-dioctadecanoylglycerol + Glycerol 3-phosphate -> CMP + H+ + Phosphatidylglycerophosphate (dioctadecanoyl, n-C18:0) | cytosol | 2.7.8.5 | UE7_RS16080 | -
phosphatidylglycerol phosphate phosphatase (n-C18:0) | H2O + Phosphatidylglycerophosphate (dioctadecanoyl, n-C18:0) -> Phosphatidylglycerol (dioctadecanoyl, n-C18:0) + phosphate | cytosol | 3.1.3.27 | - | -
stearoyl-cardiolipin synthase | 2 Phosphatidylglycerol (dioctadecanoyl, n-C18:0) <-> cardiolipin (tetraoctadecanoyl, n-C18:0) + Glycerol | cytosol | 2.7.8.- | UE7_RS10185 or UE7_RS05325 | -
myristoyl-cardiolipin synthase | 2 Phosphatidylglycerol (ditetradecanoyl, n-C14:0) <-> cardiolipin (tetratetradecanoyl, n-C14:0) + Glycerol | cytosol | 2.7.8.- | UE7_RS10185 or UE7_RS05325 | -
palmitoyl-cardiolipin synthase | 2 Phosphatidylglycerol (dihexadecanoyl, n-C16:0) <-> cardiolipin (tetrahexadecanoyl, n-C16:0) + Glycerol | cytosol | 2.7.8.- | UE7_RS05325 or UE7_RS10185 | -
anteisopentadecanoyl-cardiolipin synthase | 2 Phosphatidylglycerol (12-methyl-tetradecanoyl, anteiso-C15) <-> cardiolipin (12-methyl-tetradecanoyl, anteiso-C15) + Glycerol | cytosol | 2.7.8.- | UE7_RS10185 or UE7_RS05325 | -
anteisoheptadecanoyl-cardiolipin synthase | 2 Phosphatidylglycerol (14-methyl-hexadecanoyl, anteiso-C17) <-> cardiolipin (14-methyl-hexadecanoyl, anteiso-C17) + Glycerol | cytosol | 2.7.8.- | UE7_RS10185 or UE7_RS05325 | -
isotetradecanoyl-cardiolipin synthase | 2 Phosphatidylglycerol (12-methyltridecanoyl, iso-C14) <-> cardiolipin (12-methyl-tridecanoyl, iso-C14) + Glycerol | cytosol | 2.7.8.- | UE7_RS10185 or UE7_RS05325 | -
isopentadecanoyl-cardiolipin synthase | 2 Phosphatidylglycerol (13-methyltetradecanoyl, iso-C15) <-> cardiolipin (13-methyl-tetradecanoyl, iso-C15) + Glycerol | cytosol | 2.7.8.- | UE7_RS10185 or UE7_RS05325 | -
isohexadecanoyl-cardiolipin synthase | 2 Phosphatidylglycerol (14-methylpentadecanoyl, iso-C16) <-> cardiolipin (14-methyl-pentadecanoyl, iso-C16) + Glycerol | cytosol | 2.7.8.- | UE7_RS05325 or UE7_RS10185 | -
isoheptadecanoyl-cardiolipin synthase | 2 Phosphatidylglycerol (15-methyl-hexadecanoyl, iso-C17) <-> cardiolipin (15-methyl-hexadecanoyl, iso-C17) + Glycerol | cytosol | 2.7.8.- | UE7_RS10185 or UE7_RS05325 | -
Glycerol dehydrogenase | Glycerol + NAD+ -> glycerone + H+ + NADH | cytosol | 1.1.1.6 | UE7_RS16055 or UE7_RS06655 or UE7_RS09275 | -
Glycerol Kinase | ATP + Glycerol -> ADP + Glycerol 3-phosphate + H+ | cytosol | 2.7.1.30 | UE7_RS11355 | -
glycerol-3-phosphate acyltransferase (C12:0) | Dodecanoyl-ACP (n-C12:0ACP) + Glycerol 3-phosphate -> 1-acyl-sn-glycerol 3-phosphate(2-) + acyl carrier protein | cytosol | 2.3.1.15 | unknown gene and UE7_RS15900 | -
1-tetradecanoyl-sn-glycerol 3-phosphate O-acyltransferase (n-C12:0) | 1-acyl-sn-glycerol 3-phosphate(2-) + Dodecanoyl-ACP (n-C12:0ACP) -> acyl carrier protein + 1,2-didodecanoyl-sn-glycerol 3-phosphate | cytosol | 2.3.1.51 | UE7_RS14280 | -
CDP-diacylglycerol synthetase (n-C12:0) | CTP + H+ + 1,2-didodecanoyl-sn-glycerol 3-phosphate -> CDP-1,2-didodecanoylglycerol + Diphosphate | cytosol | 2.7.7.41 | UE7_RS13530 | -
Phosphatidylglycerol synthase (n-C12:0) | CDP-1,2-didodecanoylglycerol + Glycerol 3-phosphate -> CMP + H+ + Phosphatidylglycerophosphate (didodecanoyl, n-C12:0) | cytosol | 2.7.8.5 | UE7_RS16080 | -
Lysophospholipase L1 (2-acylglycerophosphotidate, n-C12:0) | 1-acyl-sn-glycerol 3-phosphate(2-) + H2O -> laurate + Glycerol 3-phosphate + H+ | cytosol | 3.1.1.5 | UE7_RS03835 | -
glycerol-3-phosphate acyltransferase (C14:0) | Glycerol 3-phosphate + Myristoyl-ACP (n-C14:0ACP) -> 1-tetradecanoyl-sn-glycerol 3-phosphate + acyl carrier protein | cytosol | 2.3.1.15 | UE7_RS15900 and unknown gene | -
1-tetradecanoyl-sn-glycerol 3-phosphate O-acyltransferase (n-C14:0) | 1-tetradecanoyl-sn-glycerol 3-phosphate + Myristoyl-ACP (n-C14:0ACP) -> acyl carrier protein + 1,2-ditetradecanoyl-sn-glycerol 3-phosphate | cytosol | 2.3.1.51 | UE7_RS14280 | -
Lysophospholipase L1 (2-acylglycerophosphotidate, n-C14:0) | 1-tetradecanoyl-sn-glycerol 3-phosphate + H2O -> Glycerol 3-phosphate + H+ + tetradecanoate (n-C14:0) | cytosol | 3.1.1.5 | UE7_RS03835 | -
glycerol-3-phosphate acyltransferase (C14:1) | Glycerol 3-phosphate + cis-tetradec-7-enoyl-[acyl-carrier protein] (n-C14:1) -> 1-tetradec-7-enoyl-sn-glycerol 3-phosphate + acyl carrier protein | cytosol | 2.3.1.15 | unknown gene and UE7_RS15900 | -
1-tetradec-7-enoyl-sn-glycerol 3-phosphate O-acyltransferase (n-C14:1) | 1-tetradec-7-enoyl-sn-glycerol 3-phosphate + cis-tetradec-7-enoyl-[acyl-carrier protein] (n-C14:1) -> acyl carrier protein + 1,2-ditetradec-7-enoyl-sn-glycerol 3-phosphate | cytosol | 2.3.1.51 | UE7_RS14280 | -
CDP-diacylglycerol synthetase (n-C14:1) | CTP + H+ + 1,2-ditetradec-7-enoyl-sn-glycerol 3-phosphate -> CDP-1,2-ditetradec-7-enoylglycerol + Diphosphate | cytosol | 2.7.7.41 | UE7_RS13530 | -
Phosphatidylglycerol synthase (n-C14:1) | CDP-1,2-ditetradec-7-enoylglycerol + Glycerol 3-phosphate -> CMP + H+ + Phosphatidylglycerophosphate (ditetradec-7-enoyl, n-C14:1) | cytosol | 2.7.8.5 | UE7_RS16080 | -
Lysophospholipase L1 (2-acylglycerophosphotidate, n-C14:1) | 1-tetradec-7-enoyl-sn-glycerol 3-phosphate + H2O -> Glycerol 3-phosphate + H+ + tetradecenoate (n-C14:1) | cytosol | 3.1.1.5 | UE7_RS03835 | -
glycerol-3-phosphate acyltransferase (C16:0) | Glycerol 3-phosphate + Palmitoyl-ACP (n-C16:0ACP) -> 1-hexadecanoyl-sn-glycerol 3-phosphate + acyl carrier protein | cytosol | 2.3.1.15 | unknown gene and UE7_RS15900 | -
palmitoyl-1-acylglycerol-3-phosphate O-acyltransferase | 1-hexadecanoyl-sn-glycerol 3-phosphate + Palmitoyl-CoA (n-C16:0CoA) -> CoA + 1,2-dihexadecanoyl-sn-glycerol 3-phosphate | cytosol | 2.3.1.51 | UE7_RS14280 | -
CDP-diacylglycerol synthetase (n-C16:0) | CTP + H+ + 1,2-dihexadecanoyl-sn-glycerol 3-phosphate -> CDP-1,2-dihexadecanoylglycerol + Diphosphate | cytosol | 2.7.7.41 | UE7_RS13530 | -
Phosphatidylglycerol synthase (n-C16:0) | CDP-1,2-dihexadecanoylglycerol + Glycerol 3-phosphate -> CMP + H+ + Phosphatidylglycerophosphate (dihexadecanoyl, n-C16:0) | cytosol | 2.7.8.5 | UE7_RS16080 | -
1-hexadecanoyl-sn-glycerol 3-phosphate O-acyltransferase (n-C16:0) | 1-hexadecanoyl-sn-glycerol 3-phosphate + Palmitoyl-ACP (n-C16:0ACP) -> acyl carrier protein + 1,2-dihexadecanoyl-sn-glycerol 3-phosphate | cytosol | 2.3.1.51 | UE7_RS14280 | -
Lysophospholipase L1 (2-acylglycerophosphotidate, n-C16:0) | 1-hexadecanoyl-sn-glycerol 3-phosphate + H2O -> Glycerol 3-phosphate + H+ + Hexadecanoate (n-C16:0) | cytosol | 3.1.1.5 | UE7_RS03835 | -
glycerol-3-phosphate acyltransferase (C16:1) | Glycerol 3-phosphate + cis-hexadec-9-enoyl-[acyl-carrier protein] (n-C16:1) -> 1-hexadec-9-enoyl-sn-glycerol 3-phosphate + acyl carrier protein | cytosol | 2.3.1.15 | UE7_RS15900 and unknown gene | -
1-hexadec-7-enoyl-sn-glycerol 3-phosphate O-acyltransferase (n-C16:1) | 1-hexadec-9-enoyl-sn-glycerol 3-phosphate + cis-hexadec-9-enoyl-[acyl-carrier protein] (n-C16:1) -> acyl carrier protein + 1,2-dihexadec-9-enoyl-sn-glycerol 3-phosphate | cytosol | 2.3.1.51 | UE7_RS14280 | -
CDP-diacylglycerol synthetase (n-C16:1) | CTP + H+ + 1,2-dihexadec-9-enoyl-sn-glycerol 3-phosphate -> CDP-1,2-dihexadec-9-enoylglycerol + Diphosphate | cytosol | 2.7.7.41 | UE7_RS13530 | -
Phosphatidylglycerol synthase (n-C16:1) | CDP-1,2-dihexadec-9-enoylglycerol + Glycerol 3-phosphate -> CMP + H+ + Phosphatidylglycerophosphate (dihexadec-9-enoyl, n-C16:1) | cytosol | 2.7.8.5 | UE7_RS16080 | -
Lysophospholipase L1 (2-acylglycerophosphotidate, n-C16:1) | 1-hexadec-9-enoyl-sn-glycerol 3-phosphate + H2O -> Glycerol 3-phosphate + H+ + Hexadecenoate (n-C16:1) | cytosol | 3.1.1.5 | UE7_RS03835 | -
glycerol-3-phosphate acyltransferase (C18:0) | Glycerol 3-phosphate + Octadecanoyl-ACP (n-C18:0ACP) -> 1-octadecanoyl-sn-glycerol 3-phosphate + acyl carrier protein | cytosol | 2.3.1.15 | UE7_RS15900 and unknown gene | -
1-octadecanoyl-sn-glycerol 3-phosphate O-acyltransferase (n-C18:0) | 1-octadecanoyl-sn-glycerol 3-phosphate + Octadecanoyl-ACP (n-C18:0ACP) -> acyl carrier protein + 1,2-dioctadecanoyl-sn-glycerol 3-phosphate | cytosol | 2.3.1.51 | UE7_RS14280 | -
Phosphatidate phosphatase (n-C18:0) | H2O + 1,2-dioctadecanoyl-sn-glycerol 3-phosphate -> 1,2-Diacyl-sn-glycerol (dioctadecanoyl, n-C18:0) + phosphate | cytosol | 3.1.3.4 | - | -
diacylglycerol kinase (n-C18:0) | 1,2-Diacyl-sn-glycerol (dioctadecanoyl, n-C18:0) + ATP -> ADP + H+ + 1,2-dioctadecanoyl-sn-glycerol 3-phosphate | cytosol | 2.7.1.107 | UE7_RS13180 | -
Lysophospholipase L1 (2-acylglycerophosphotidate, n-C18:0) | 1-octadecanoyl-sn-glycerol 3-phosphate + H2O -> Glycerol 3-phosphate + H+ + octadecanoate (n-C18:0) | cytosol | 3.1.1.5 | UE7_RS03835 | -
glycerol-3-phosphate acyltransferase (C18:1) | Glycerol 3-phosphate + cis-octadec-11-enoyl-[acyl-carrier protein] (n-C18:1) -> 1-octadec-11-enoyl-sn-glycerol 3-phosphate + acyl carrier protein | cytosol | 2.3.1.15 | unknown gene and UE7_RS15900 | -
1-octadec-7-enoyl-sn-glycerol 3-phosphate O-acyltransferase (n-C18:1) | 1-octadec-11-enoyl-sn-glycerol 3-phosphate + cis-octadec-11-enoyl-[acyl-carrier protein] (n-C18:1) -> acyl carrier protein + 1,2-dioctadec-11-enoyl-sn-glycerol 3-phosphate | cytosol | 2.3.1.51 | UE7_RS14280 | -
CDP-diacylglycerol synthetase (n-C18:1) | CTP + H+ + 1,2-dioctadec-11-enoyl-sn-glycerol 3-phosphate -> CDP-1,2-dioctadec-11-enoylglycerol + Diphosphate | cytosol | 2.7.7.41 | UE7_RS13530 | -
Phosphatidylglycerol synthase (n-C18:1) | CDP-1,2-dioctadec-11-enoylglycerol + Glycerol 3-phosphate -> CMP + H+ + Phosphatidylglycerophosphate (dioctadec-11-enoyl, n-C18:1) | cytosol | 2.7.8.5 | UE7_RS16080 | -
Lysophospholipase L1 (2-acylglycerophosphotidate, n-C18:1) | 1-octadec-11-enoyl-sn-glycerol 3-phosphate + H2O -> Glycerol 3-phosphate + H+ + octadecenoate (n-C18:1) | cytosol | 3.1.1.5 | UE7_RS03835 | -
anteisopentadecanoyl-glycerol-3-phosphate O-acyltransferase | fa4coa,Anteiso-C15:0 CoA Anteisopentadecanoyl-CoA + Glycerol 3-phosphate + H+ -> 1-anteisopentadecanoyl-sn-glycerol 3-phosphate (12-methyl-tetradecanoyl, anteiso-C15) + CoA | cytosol | 2.3.1.15 | UE7_RS15900 and unknown gene | -
anteisopentadecanoyl-1-acylglycerol-3-phosphate O-acyltransferase | 1-anteisopentadecanoyl-sn-glycerol 3-phosphate (12-methyl-tetradecanoyl, anteiso-C15) + fa4coa,Anteiso-C15:0 CoA Anteisopentadecanoyl-CoA -> CoA + H+ + 1,2-dianteisopentadecanoyl-sn-glycerol 3-phosphate (12-methyl-tetradecanoyl, anteiso-C15) | cytosol | 2.3.1.51 | UE7_RS14280 | -
anteisopentadecanoyl-phosphatidate cytidylyltransferase | CTP + H+ + 1,2-dianteisopentadecanoyl-sn-glycerol 3-phosphate (12-methyl-tetradecanoyl, anteiso-C15) -> CDP-1,2-dianteisopentadecanoylglycerol (12-methyl-tetradecanoyl, anteiso-C15) + Diphosphate | cytosol | 2.7.7.41 | UE7_RS13530 | -
anteisopentadecanoyl-CDPdiacylglycerolsn-glycerol-3-phosphate 3-phosphatidyltransferase | CDP-1,2-dianteisopentadecanoylglycerol (12-methyl-tetradecanoyl, anteiso-C15) + Glycerol 3-phosphate -> CMP + H+ + Phosphatidylglycerophosphate (12-methyl-tetradecanoyl, anteiso-C15) | cytosol | 2.7.8.5 | UE7_RS16080 | -
anteisoheptadecanoyl-glycerol-3-phosphate O-acyltransferase | fa12coa,Anteiso-C17:0 CoA Anteisoheptadecanoyl-CoA + Glycerol 3-phosphate -> 1-anteisoheptadecanoyl-sn-glycerol 3-phosphate (14-methyl-hexadecanoyl, anteiso-C17) + CoA | cytosol | 2.3.1.15 | UE7_RS15900 and unknown gene | -
anteisoheptadecanoyl-1-acylglycerol-3-phosphate O-acyltransferase | 1-anteisoheptadecanoyl-sn-glycerol 3-phosphate (14-methyl-hexadecanoyl, anteiso-C17) + fa12coa,Anteiso-C17:0 CoA Anteisoheptadecanoyl-CoA -> CoA + 1,2-dianteisoheptadecanoyl-sn-glycerol 3-phosphate (14-methyl-hexadecanoyl, anteiso-C17) | cytosol | 2.3.1.51 | UE7_RS14280 | -
anteisoheptadecanoyl-phosphatidate cytidylyltransferase | CTP + H+ + 1,2-dianteisoheptadecanoyl-sn-glycerol 3-phosphate (14-methyl-hexadecanoyl, anteiso-C17) -> CDP-1,2-dianteisoheptadecanoylglycerol (14-methyl-hexadecanoyl, anteiso-C17) + Diphosphate | cytosol | 2.7.7.41 | UE7_RS13530 | -
anteisoheptadecanoyl-CDPdiacylglycerolsn-glycerol-3-phosphate 3-phosphatidyltransferase | CDP-1,2-dianteisoheptadecanoylglycerol (14-methyl-hexadecanoyl, anteiso-C17) + Glycerol 3-phosphate -> CMP + H+ + Phosphatidylglycerophosphate (14-methyl-hexadecanoyl, anteiso-C17) | cytosol | 2.7.8.5 | UE7_RS16080 | -
anteisoheptadecanoyl-Phosphatidylglycerophosphate phosphohydrolase | H2O + Phosphatidylglycerophosphate (14-methyl-hexadecanoyl, anteiso-C17) -> Phosphatidylglycerol (14-methyl-hexadecanoyl, anteiso-C17) + phosphate | cytosol | 3.1.3.27 | - | -
anteisoheptadecanoyl-CDPdiacylglycerol-serine O-phosphatidyltransferase | CDP-1,2-dianteisoheptadecanoylglycerol (14-methyl-hexadecanoyl, anteiso-C17) + L-serine -> CMP + H+ + Phosphatidylserine (14-methyl-hexadecanoyl, anteiso-C17) | cytosol | 2.7.8.8 | - | -
anteisoheptadecanoyl-phosphatidylserine decarboxylase | H+ + Phosphatidylserine (14-methyl-hexadecanoyl, anteiso-C17) -> CO2 + Phosphatidylethanolamine (14-methyl-hexadecanoyl, anteiso-C17) | cytosol | 4.1.1.65 | - | -
anteisoheptadecanoyl-phosphatidic acid phosphatase | H2O + 1,2-dianteisoheptadecanoyl-sn-glycerol 3-phosphate (14-methyl-hexadecanoyl, anteiso-C17) -> 1,2-Dianteisoheptadecanoyl-sn-glycerol + phosphate | cytosol | 3.1.3.4 | - | -
anteisoheptadecanoyl-UDP-glucosyltransferase (monoglucosyl) | 1,2-Dianteisoheptadecanoyl-sn-glycerol + UDPglucose <-> H+ + Monoglucosyl-1,2 dianteisoheptadecanoylglycerol + UDP | cytosol | - | - | -
anteisoheptadecanoyl-UDP-glucosyltransferase (diglucosyl) | Monoglucosyl-1,2 dianteisoheptadecanoylglycerol + UDPglucose <-> Diglucosyl-1,2 dianteisoheptadecanoylglycerol + H+ + UDP | cytosol | - | - | -
anteisoheptadecanoyl-Diacylglycerol kinase | 1,2-Dianteisoheptadecanoyl-sn-glycerol + ATP -> ADP + H+ + 1,2-dianteisoheptadecanoyl-sn-glycerol 3-phosphate (14-methyl-hexadecanoyl, anteiso-C17) | cytosol | 2.7.1.107 | UE7_RS13180 | -
isotetradecanoyl-glycerol-3-phosphate O-acyltransferase | Glycerol 3-phosphate + H+ + fa1coa,Iso-C14:0 CoA Isotetradecanoyl-CoA -> 1-isotetradecanoyl-sn-glycerol 3-phosphate (12-methyl-tridecanoyl, iso-C14) + CoA | cytosol | 2.3.1.15 | UE7_RS15900 and unknown gene | -
isotetradecanoyl-1-acylglycerol-3-phosphate O-acyltransferase | 1-isotetradecanoyl-sn-glycerol 3-phosphate (12-methyl-tridecanoyl, iso-C14) + fa1coa,Iso-C14:0 CoA Isotetradecanoyl-CoA -> CoA + H+ + 1,2-diisotetradecanoyl-sn-glycerol 3-phosphate (12-methyl-tridecanoyl, iso-C14) | cytosol | 2.3.1.51 | UE7_RS14280 | -
isotetradecanoyl-phosphatidate cytidylyltransferase | CTP + H+ + 1,2-diisotetradecanoyl-sn-glycerol 3-phosphate (12-methyl-tridecanoyl, iso-C14) -> CDP-1,2-diisotetradecanoylglycerol (12-methyl-tridecanoyl, iso-C14) + Diphosphate | cytosol | 2.7.7.41 | UE7_RS13530 | -
isotetradecanoyl-CDPdiacylglycerolsn-glycerol-3-phosphate 3-phosphatidyltransferase | CDP-1,2-diisotetradecanoylglycerol (12-methyl-tridecanoyl, iso-C14) + Glycerol 3-phosphate -> CMP + H+ + Phosphatidylglycerophosphate (12-methyltridecanoyl, iso-C14) | cytosol | 2.7.8.5 | UE7_RS16080 | -
isopentadecanoyl-glycerol-3-phosphate O-acyltransferase | Glycerol 3-phosphate + H+ + fa3coa,Iso-C15:0 CoA Isopentadecanoyl-CoA -> 1-isopentadecanoyl-sn-glycerol 3-phosphate (13-methyl-tetradecanoyl, iso-C15) + CoA | cytosol | 2.3.1.15 | unknown gene and UE7_RS15900 | -
isopentadecanoyl-1-acylglycerol-3-phosphate O-acyltransferase | 1-isopentadecanoyl-sn-glycerol 3-phosphate (13-methyl-tetradecanoyl, iso-C15) + fa3coa,Iso-C15:0 CoA Isopentadecanoyl-CoA -> CoA + H+ + 1,2-diisopentadecanoyl-sn-glycerol 3-phosphate (13-methyl-tetradecanoyl, iso-C15) | cytosol | 2.3.1.51 | UE7_RS14280 | -
isopentadecanoyl-phosphatidate cytidylyltransferase | CTP + H+ + 1,2-diisopentadecanoyl-sn-glycerol 3-phosphate (13-methyl-tetradecanoyl, iso-C15) -> CDP-1,2-diisopentadecanoylglycerol (13-methyl-tetradecanoyl, iso-C15) + Diphosphate | cytosol | 2.7.7.41 | UE7_RS13530 | -
isopentadecanoyl-CDPdiacylglycerolsn-glycerol-3-phosphate 3-phosphatidyltransferase | CDP-1,2-diisopentadecanoylglycerol (13-methyl-tetradecanoyl, iso-C15) + Glycerol 3-phosphate -> CMP + H+ + Phosphatidylglycerophosphate (13-methyltetradecanoyl, iso-C15) | cytosol | 2.7.8.5 | UE7_RS16080 | -
isohexadecanoyl-glycerol-3-phosphate O-acyltransferase | Glycerol 3-phosphate + H+ + fa6coa,Iso-C16:0 CoA Isohexadecanoyl-CoA -> 1-isohexadecanoyl-sn-glycerol 3-phosphate (14-methyl-pentadecanoyl, iso-C16) + CoA | cytosol | 2.3.1.15 | unknown gene and UE7_RS15900 | -
isohexadecanoyl-1-acylglycerol-3-phosphate O-acyltransferase | 1-isohexadecanoyl-sn-glycerol 3-phosphate (14-methyl-pentadecanoyl, iso-C16) + fa6coa,Iso-C16:0 CoA Isohexadecanoyl-CoA -> CoA + H+ + 1,2-diisohexadecanoyl-sn-glycerol 3-phosphate (14-methyl-pentadecanoyl, iso-C16) | cytosol | 2.3.1.51 | UE7_RS14280 | -
isohexadecanoyl-phosphatidate cytidylyltransferase | CTP + H+ + 1,2-diisohexadecanoyl-sn-glycerol 3-phosphate (14-methyl-pentadecanoyl, iso-C16) -> CDP-1,2-diisohexadecanoylglycerol (14-methyl-pentadecanoyl, iso-C16) + Diphosphate | cytosol | 2.7.7.41 | UE7_RS13530 | -
isohexadecanoyl-CDPdiacylglycerolsn-glycerol-3-phosphate 3-phosphatidyltransferase | CDP-1,2-diisohexadecanoylglycerol (14-methyl-pentadecanoyl, iso-C16) + Glycerol 3-phosphate -> CMP + H+ + Phosphatidylglycerophosphate (14-methylpentadecanoyl, iso-C16) | cytosol | 2.7.8.5 | UE7_RS16080 | -
isoheptadecanoyl-glycerol-3-phosphate O-acyltransferase | Glycerol 3-phosphate + fa11coa, Iso-C17:0 CoA Isoheptadecanoyl-CoA -> 1-isoheptadecanoyl-sn-glycerol 3-phosphate (15-methyl-hexadecanoyl, iso-C17) + CoA | cytosol | 2.3.1.15 | UE7_RS15900 and unknown gene | -
isoheptadecanoyl-1-acylglycerol-3-phosphate O-acyltransferase | 1-isoheptadecanoyl-sn-glycerol 3-phosphate (15-methyl-hexadecanoyl, iso-C17) + fa11coa, Iso-C17:0 CoA Isoheptadecanoyl-CoA -> CoA + 1,2-diisoheptadecanoyl-sn-glycerol 3-phosphate (15-methyl-hexadecanoyl, iso-C17) | cytosol | 2.3.1.51 | UE7_RS14280 | -
isoheptadecanoyl-phosphatidate cytidylyltransferase | CTP + H+ + 1,2-diisoheptadecanoyl-sn-glycerol 3-phosphate (15-methyl-hexadecanoyl, iso-C17) -> CDP-1,2-diisoheptadecanoylglycerol (15-methyl-hexadecanoyl, iso-C17) + Diphosphate | cytosol | 2.7.7.41 | UE7_RS13530 | -
isoheptadecanoyl-CDPdiacylglycerolsn-glycerol-3-phosphate 3-phosphatidyltransferase | CDP-1,2-diisoheptadecanoylglycerol (15-methyl-hexadecanoyl, iso-C17) + Glycerol 3-phosphate -> CMP + H+ + Phosphatidylglycerophosphate (15-methyl-hexadecanoyl, iso-C17) | cytosol | 2.7.8.5 | UE7_RS16080 | -
isoheptadecanoyl-Phosphatidylglycerophosphate phosphohydrolase | H2O + Phosphatidylglycerophosphate (15-methyl-hexadecanoyl, iso-C17) -> Phosphatidylglycerol (15-methyl-hexadecanoyl, iso-C17) + phosphate | cytosol | 3.1.3.27 | - | -
isoheptadecanoyl-CDPdiacylglycerol-serine O-phosphatidyltransferase | CDP-1,2-diisoheptadecanoylglycerol (15-methyl-hexadecanoyl, iso-C17) + L-serine -> CMP + H+ + Phosphatidylserine (15-methyl-hexadecanoyl, iso-C17) | cytosol | 2.7.8.8 | - | -
isoheptadecanoyl-phosphatidylserine decarboxylase | H+ + Phosphatidylserine (15-methyl-hexadecanoyl, iso-C17) -> CO2 + Phosphatidylethanolamine (15-methyl-hexadecanoyl, iso-C17) | cytosol | 4.1.1.65 | - | -
isoheptadecanoyl-phosphatidic acid phosphatase | H2O + 1,2-diisoheptadecanoyl-sn-glycerol 3-phosphate (15-methyl-hexadecanoyl, iso-C17) -> 1,2-Diisoheptadecanoyl-sn-glycerol + phosphate | cytosol | 3.1.3.4 | - | -
isoheptadecanoyl-Diacylglycerol kinase | 1,2-Diisoheptadecanoyl-sn-glycerol + ATP -> ADP + H+ + 1,2-diisoheptadecanoyl-sn-glycerol 3-phosphate (15-methyl-hexadecanoyl, iso-C17) | cytosol | 2.7.1.107 | UE7_RS13180 | -
glycerol-3-phosphate cytidylyltransferase | CTP + Glycerol 3-phosphate + H+ -> CDPglycerol + Diphosphate | cytosol | 2.7.7.39 | UE7_RS11960 | -
Glycerol-3-Phosphate Dehydrogenase (NAD) | Glycerol 3-phosphate + NAD+ <-> Dihydroxyacetone phosphate + H+ + NADH | cytosol | 1.1.1.94 | UE7_RS10845 | -
Alkaline Phosphatase | Dihydroxyacetone phosphate + H2O -> glycerone + phosphate | cytosol | 3.1.3.1 | UE7_RS15290 | -
glycerol-3-phosphate dehydrogenase (NADP) | Glycerol 3-phosphate + NADP+ -> Dihydroxyacetone phosphate + H+ + NADPH | cytosol | 1.1.1.94 | UE7_RS10845 | -
glycerol 3 phosphate oxidase | Glycerol 3-phosphate + O2 -> Dihydroxyacetone phosphate + Hydrogen peroxide | cytosol | 1.1.3.21 | UE7_RS11350 | -
Phosphatidylserine syntase (n-C18:0) | CDP-1,2-dioctadecanoylglycerol + L-serine -> CMP + H+ + phosphatidylserine (dioctadecanoyl, n-C18:0) | cytosol | 2.7.8.8 | - | -
Phosphatidylserine decarboxylase (n-C18:0) | H+ + phosphatidylserine (dioctadecanoyl, n-C18:0) -> CO2 + phosphatidylethanolamine (dioctadecanoyl, n-C18:0) | cytosol | 4.1.1.65 | - | -
apolipoprotein N acyl transferase | Acetyl-CoA + H2O + 2,3,4,5-Tetrahydrodipicolinate <-> N Acetyl L 2 amino 6 oxopimelate + CoA | cytosol | 2.3.1.- | 1158634.3.1467.peg | -
diacylglycerol kinase (n-C12:0) | 1,2-Diacyl-sn-glycerol (didodecanoyl, n-C12:0) + ATP -> ADP + H+ + 1,2-didodecanoyl-sn-glycerol 3-phosphate | cytosol | 2.7.1.107 | UE7_RS13180 | -
diacylglycerol kinase (n-C14:0) | 1,2-Diacyl-sn-glycerol (ditetradecanoyl, n-C14:0) + ATP -> ADP + H+ + 1,2-ditetradecanoyl-sn-glycerol 3-phosphate | cytosol | 2.7.1.107 | UE7_RS13180 | -
diacylglycerol kinase (n-C14:1) | 1,2-Diacyl-sn-glycerol (ditetradec-7-enoyl, n-C14:1) + ATP -> ADP + H+ + 1,2-ditetradec-7-enoyl-sn-glycerol 3-phosphate | cytosol | 2.7.1.107 | UE7_RS13180 | -
diacylglycerol kinase (n-C16:0) | 1,2-Diacyl-sn-glycerol (dihexadecanoyl, n-C16:0) + ATP -> ADP + H+ + 1,2-dihexadecanoyl-sn-glycerol 3-phosphate | cytosol | 2.7.1.107 | UE7_RS13180 | -
diacylglycerol kinase (n-C16:1) | 1,2-Diacyl-sn-glycerol (dihexadec-9-enoyl, n-C16:1) + ATP -> ADP + H+ + 1,2-dihexadec-9-enoyl-sn-glycerol 3-phosphate | cytosol | 2.7.1.107 | UE7_RS13180 | -
diacylglycerol kinase (n-C18:1) | 1,2-Diacyl-sn-glycerol (dioctadec-11-enoyl, n-C18:1) + ATP -> ADP + H+ + 1,2-dioctadec-11-enoyl-sn-glycerol 3-phosphate | cytosol | 2.7.1.107 | UE7_RS13180 | -
Glycerophosphodiester Phosphodiesterase (Glycerophosphocholine) | sn-Glycero-3-phosphocholine + H2O -> Choline + Glycerol 3-phosphate + H+ | cytosol | 3.1.4.2, 3.1.4.46 | UE7_RS12170 or UE7_RS11930 or UE7_RS06120 or UE7_RS11245 | -
anteisopentadecanoyl-Diacylglycerol kinase | 1,2-Dianteisopentadecanoyl-sn-glycerol + ATP -> ADP + H+ + 1,2-dianteisopentadecanoyl-sn-glycerol 3-phosphate (12-methyl-tetradecanoyl, anteiso-C15) | cytosol | 2.7.1.107 | UE7_RS13180 | -
isohexadecanoyl-Diacylglycerol kinase | 1,2-Diisohexadecanoyl-sn-glycerol + ATP -> ADP + H+ + 1,2-diisohexadecanoyl-sn-glycerol 3-phosphate (14-methyl-pentadecanoyl, iso-C16) | cytosol | 2.7.1.107 | UE7_RS13180 | -
isopentadecanoyl-Diacylglycerol kinase | 1,2-Diisopentadecanoyl-sn-glycerol + ATP -> ADP + H+ + 1,2-diisopentadecanoyl-sn-glycerol 3-phosphate (13-methyl-tetradecanoyl, iso-C15) | cytosol | 2.7.1.107 | UE7_RS13180 | -
isotetradecanoyl-Diacylglycerol kinase | 1,2-Diisotetradecanoyl-sn-glycerol + ATP -> ADP + H+ + 1,2-diisotetradecanoyl-sn-glycerol 3-phosphate (12-methyl-tridecanoyl, iso-C14) | cytosol | 2.7.1.107 | UE7_RS13180 | -
Lysophospholipase L1 (2-acylglycerophosphoethanolamine, n-C12:0) | 1-Acyl-sn-glycero-3-phosphoethanolamine (n-C12:0) + H2O -> laurate + sn-Glycero-3-phosphoethanolamine + H+ | cytosol | 3.1.1.5 | UE7_RS03835 | -
Glycerophosphodiester phosphodiesterase (Glycerophosphoethanolamine) | sn-Glycero-3-phosphoethanolamine + H2O -> Ethanolamine + Glycerol 3-phosphate + H+ | cytosol | 3.1.4.46 | UE7_RS11930 or UE7_RS12170 or UE7_RS06120 or UE7_RS11245 | -
Lysophospholipase L1 (2-acylglycerophosphoethanolamine, n-C14:0) | 1-Acyl-sn-glycero-3-phosphoethanolamine (n-C14:0) + H2O -> sn-Glycero-3-phosphoethanolamine + H+ + tetradecanoate (n-C14:0) | cytosol | 3.1.1.5 | UE7_RS03835 | -
Lysophospholipase L1 (2-acylglycerophosphoethanolamine, n-C14:1) | 1-Acyl-sn-glycero-3-phosphoethanolamine (n-C14:1) + H2O -> sn-Glycero-3-phosphoethanolamine + H+ + tetradecenoate (n-C14:1) | cytosol | 3.1.1.5 | UE7_RS03835 | -
Lysophospholipase L1 (2-acylglycerophosphoethanolamine, n-C16:0) | 1-Acyl-sn-glycero-3-phosphoethanolamine (n-C16:0) + H2O -> sn-Glycero-3-phosphoethanolamine + H+ + Hexadecanoate (n-C16:0) | cytosol | 3.1.1.5 | UE7_RS03835 | -
Lysophospholipase L1 (2-acylglycerophosphoethanolamine, n-C16:1) | 1-Acyl-sn-glycero-3-phosphoethanolamine (n-C16:1) + H2O -> sn-Glycero-3-phosphoethanolamine + H+ + Hexadecenoate (n-C16:1) | cytosol | 3.1.1.5 | UE7_RS03835 | -
Lysophospholipase L1 (2-acylglycerophosphoethanolamine, n-C18:0) | 1-Acyl-sn-glycero-3-phosphoethanolamine (n-C18:0) + H2O -> sn-Glycero-3-phosphoethanolamine + H+ + octadecanoate (n-C18:0) | cytosol | 3.1.1.5 | UE7_RS03835 | -
Lysophospholipase L1 (2-acylglycerophosphoethanolamine, n-C18:1) | 1-Acyl-sn-glycero-3-phosphoethanolamine (n-C18:1) + H2O -> sn-Glycero-3-phosphoethanolamine + H+ + octadecenoate (n-C18:1) | cytosol | 3.1.1.5 | UE7_RS03835 | -
Lysophospholipase L1 (2-acylglycerophosphoglycerol, n-C12:0) | 1-Acyl-sn-glycero-3-phosphoglycerol (n-C12:0) + H2O -> laurate + Glycerophosphoglycerol + H+ | cytosol | 3.1.1.5 | UE7_RS03835 | -
Glycerophosphodiester phosphodiesterase (Glycerophosphoglycerol) | Glycerophosphoglycerol + H2O -> Glycerol 3-phosphate + Glycerol + H+ | cytosol | 3.1.4.46 | UE7_RS06120 or UE7_RS11245 or UE7_RS12170 or UE7_RS11930 | -
Lysophospholipase L1 (2-acylglycerophosphoglycerol, n-C14:0) | 1-Acyl-sn-glycero-3-phosphoglycerol (n-C14:0) + H2O -> Glycerophosphoglycerol + H+ + tetradecanoate (n-C14:0) | cytosol | 3.1.1.5 | UE7_RS03835 | -
Lysophospholipase L1 (2-acylglycerophosphoglycerol, n-C14:1) | 1-Acyl-sn-glycero-3-phosphoglycerol (n-C14:1) + H2O -> Glycerophosphoglycerol + H+ + tetradecenoate (n-C14:1) | cytosol | 3.1.1.5 | UE7_RS03835 | -
Lysophospholipase L1 (2-acylglycerophosphoglycerol, n-C16:0) | 1-Acyl-sn-glycero-3-phosphoglycerol (n-C16:0) + H2O -> Glycerophosphoglycerol + H+ + Hexadecanoate (n-C16:0) | cytosol | 3.1.1.5 | UE7_RS03835 | -
Lysophospholipase L1 (2-acylglycerophosphoglycerol, n-C16:1) | 1-Acyl-sn-glycero-3-phosphoglycerol (n-C16:1) + H2O -> Glycerophosphoglycerol + H+ + Hexadecenoate (n-C16:1) | cytosol | 3.1.1.5 | UE7_RS03835 | -
Lysophospholipase L1 (2-acylglycerophosphoglycerol, n-C18:0) | 1-Acyl-sn-glycero-3-phosphoglycerol (n-C18:0) + H2O -> Glycerophosphoglycerol + H+ + octadecanoate (n-C18:0) | cytosol | 3.1.1.5 | UE7_RS03835 | -
Lysophospholipase L1 (2-acylglycerophosphoglycerol, n-C18:1) | 1-Acyl-sn-glycero-3-phosphoglycerol (n-C18:1) + H2O -> Glycerophosphoglycerol + H+ + octadecenoate (n-C18:1) | cytosol | 3.1.1.5 | UE7_RS03835 | -
Lysophospholipase L2 (2-acylglycerophosphotidate, n-C12:0) | 2-dodecanoyl-sn-glycerol 3-phosphate + H2O -> laurate + Glycerol 3-phosphate + 2 H+ | cytosol | 3.1.1.5 | UE7_RS03835 | -
Lysophospholipase L2 (2-acylglycerophosphotidate, n-C14:0) | 2-tetradecanoyl-sn-glycerol 3-phosphate + H2O -> Glycerol 3-phosphate + 2 H+ + tetradecanoate (n-C14:0) | cytosol | 3.1.1.5 | UE7_RS03835 | -
Lysophospholipase L2 (2-acylglycerophosphotidate, n-C14:1) | 2-tetradec-7-enoyl-sn-glycerol 3-phosphate + H2O -> Glycerol 3-phosphate + 2 H+ + tetradecenoate (n-C14:1) | cytosol | 3.1.1.5 | UE7_RS03835 | -
Lysophospholipase L2 (2-acylglycerophosphotidate, n-C16:0) | 2-hexadecanoyl-sn-glycerol 3-phosphate + H2O -> Glycerol 3-phosphate + 2 H+ + Hexadecanoate (n-C16:0) | cytosol | 3.1.1.5 | UE7_RS03835 | -
Lysophospholipase L2 (2-acylglycerophosphotidate, n-C16:1) | 2-hexadec-9-enoyl-sn-glycerol 3-phosphate + H2O -> Glycerol 3-phosphate + 2 H+ + Hexadecenoate (n-C16:1) | cytosol | 3.1.1.5 | UE7_RS03835 | -
Lysophospholipase L2 (2-acylglycerophosphotidate, n-C18:0) | 2-octadecanoyl-sn-glycerol 3-phosphate + H2O -> Glycerol 3-phosphate + 2 H+ + octadecanoate (n-C18:0) | cytosol | 3.1.1.5 | UE7_RS03835 | -
Lysophospholipase L2 (2-acylglycerophosphotidate, n-C18:1) | 2-octadec-11-enoyl-sn-glycerol 3-phosphate + H2O -> Glycerol 3-phosphate + 2 H+ + octadecenoate (n-C18:1) | cytosol | 3.1.1.5 | UE7_RS03835 | -
Lysophospholipase L2 (2-acylglycerophosphoethanolamine, n-C12:0) | 2-Acyl-sn-glycero-3-phosphoethanolamine (n-C12:0) + H2O -> laurate + sn-Glycero-3-phosphoethanolamine + H+ | cytosol | 3.1.1.5 | UE7_RS03835 | -
Lysophospholipase L2 (2-acylglycerophosphoethanolamine, n-C14:0) | 2-Acyl-sn-glycero-3-phosphoethanolamine (n-C14:0) + H2O -> sn-Glycero-3-phosphoethanolamine + H+ + tetradecanoate (n-C14:0) | cytosol | 3.1.1.5 | UE7_RS03835 | -
Lysophospholipase L2 (2-acylglycerophosphoethanolamine, n-C14:1) | 2-Acyl-sn-glycero-3-phosphoethanolamine (n-C14:1) + H2O -> sn-Glycero-3-phosphoethanolamine + H+ + tetradecenoate (n-C14:1) | cytosol | 3.1.1.5 | UE7_RS03835 | -
Lysophospholipase L2 (2-acylglycerophosphoethanolamine, n-C16:0) | 2-Acyl-sn-glycero-3-phosphoethanolamine (n-C16:0) + H2O -> sn-Glycero-3-phosphoethanolamine + H+ + Hexadecanoate (n-C16:0) | cytosol | 3.1.1.5 | UE7_RS03835 | -
Lysophospholipase L2 (2-acylglycerophosphoethanolamine, n-C16:1) | 2-Acyl-sn-glycero-3-phosphoethanolamine (n-C16:1) + H2O -> sn-Glycero-3-phosphoethanolamine + H+ + Hexadecenoate (n-C16:1) | cytosol | 3.1.1.5 | UE7_RS03835 | -
Lysophospholipase L2 (2-acylglycerophosphoethanolamine, n-C18:0) | 2-Acyl-sn-glycero-3-phosphoethanolamine (n-C18:0) + H2O -> sn-Glycero-3-phosphoethanolamine + H+ + octadecanoate (n-C18:0) | cytosol | 3.1.1.5 | UE7_RS03835 | -
Lysophospholipase L2 (2-acylglycerophosphoethanolamine, n-C18:1) | 2-Acyl-sn-glycero-3-phosphoethanolamine (n-C18:1) + H2O -> sn-Glycero-3-phosphoethanolamine + H+ + octadecenoate (n-C18:1) | cytosol | 3.1.1.5 | UE7_RS03835 | -
Lysophospholipase L2 (2-acylglycerophosphoglycerol, n-C12:0) | 2-Acyl-sn-glycero-3-phosphoglycerol (n-C12:0) + H2O -> laurate + Glycerophosphoglycerol + H+ | cytosol | 3.1.1.5 | UE7_RS03835 | -
Lysophospholipase L2 (2-acylglycerophosphoglycerol, n-C14:0) | 2-Acyl-sn-glycero-3-phosphoglycerol (n-C14:0) + H2O -> Glycerophosphoglycerol + H+ + tetradecanoate (n-C14:0) | cytosol | 3.1.1.5 | UE7_RS03835 | -
Lysophospholipase L2 (2-acylglycerophosphoglycerol, n-C14:1) | 2-Acyl-sn-glycero-3-phosphoglycerol (n-C14:1) + H2O -> Glycerophosphoglycerol + H+ + tetradecenoate (n-C14:1) | cytosol | 3.1.1.5 | UE7_RS03835 | -
Lysophospholipase L2 (2-acylglycerophosphoglycerol, n-C16:0) | 2-Acyl-sn-glycero-3-phosphoglycerol (n-C16:0) + H2O -> Glycerophosphoglycerol + H+ + Hexadecanoate (n-C16:0) | cytosol | 3.1.1.5 | UE7_RS03835 | -
Lysophospholipase L2 (2-acylglycerophosphoglycerol, n-C16:1) | 2-Acyl-sn-glycero-3-phosphoglycerol (n-C16:1) + H2O -> Glycerophosphoglycerol + H+ + Hexadecenoate (n-C16:1) | cytosol | 3.1.1.5 | UE7_RS03835 | -
Lysophospholipase L2 (2-acylglycerophosphoglycerol, n-C18:0) | 2-Acyl-sn-glycero-3-phosphoglycerol (n-C18:0) + H2O -> Glycerophosphoglycerol + H+ + octadecanoate (n-C18:0) | cytosol | 3.1.1.5 | UE7_RS03835 | -
Lysophospholipase L2 (2-acylglycerophosphoglycerol, n-C18:1) | 2-Acyl-sn-glycero-3-phosphoglycerol (n-C18:1) + H2O -> Glycerophosphoglycerol + H+ + octadecenoate (n-C18:1) | cytosol | 3.1.1.5 | UE7_RS03835 | -

Subsystem: Glycerophospholipid metabolism